Pathway: Biosynthesis of nucleotide sugars - Heyndrickxia coagulans 2-6
KEGG pathway bck01250
Organism: Heyndrickxia coagulans 2-6 (Prokaryotes > Bacteria > Bacilli > Heyndrickxia)
The steps and any description are KEGG's general ones. This genome's genes are matched to them by orthology.
Class: Pathway map

UDP-MurNAc biosynthesis, Fru-6P => UDP-MurNAc (module M00995, complete in this genome):
(1) D-Fructose 6-phosphate => D-Glucosamine 6-phosphate. L-Glutamine + D-Fructose 6-phosphate <=> L-Glutamate + D-Glucosamine 6-phosphate (R00768, EC 2.6.1.16). Catalysed by glutamine---fructose-6-phosphate transaminase (isomerizing): BCO26_0179, BCO26_0255.
(2) D-Glucosamine 6-phosphate => alpha-D-Glucosamine 1-phosphate. alpha-D-Glucosamine 1-phosphate <=> D-Glucosamine 6-phosphate (R02060, EC 5.4.2.10). Catalysed by phosphoglucosamine mutase: BCO26_0177.
(3) alpha-D-Glucosamine 1-phosphate => N-Acetyl-alpha-D-glucosamine 1-phosphate. Acetyl-CoA + alpha-D-Glucosamine 1-phosphate <=> CoA + N-Acetyl-alpha-D-glucosamine 1-phosphate (R05332, EC 2.3.1.157). Catalysed by bifunctional UDP-N-acetylglucosamine pyrophosphorylase / glucosamine-1-phosphate N-acetyltransferase: BCO26_0036.
(4) N-Acetyl-alpha-D-glucosamine 1-phosphate => UDP-N-acetyl-alpha-D-glucosamine. UTP + N-Acetyl-alpha-D-glucosamine 1-phosphate <=> Diphosphate + UDP-N-acetyl-alpha-D-glucosamine (R00416, EC 2.7.7.23). Catalysed by bifunctional UDP-N-acetylglucosamine pyrophosphorylase / glucosamine-1-phosphate N-acetyltransferase: BCO26_0036.
(5) UDP-N-acetyl-alpha-D-glucosamine => UDP-N-acetyl-3-(1-carboxyvinyl)-D-glucosamine. Phosphoenolpyruvate + UDP-N-acetyl-alpha-D-glucosamine <=> UDP-N-acetyl-3-(1-carboxyvinyl)-D-glucosamine + Orthophosphate (R00660, EC 2.5.1.7). Catalysed by UDP-N-acetylglucosamine 1-carboxyvinyltransferase: BCO26_2790, BCO26_2818.
(6) UDP-N-acetyl-3-(1-carboxyvinyl)-D-glucosamine => UDP-N-acetylmuramate. UDP-N-acetylmuramate + NAD+ <=> UDP-N-acetyl-3-(1-carboxyvinyl)-D-glucosamine + NADH + H+ (R03191, EC 1.3.1.98). Catalysed by UDP-N-acetylmuramate dehydrogenase: BCO26_1444. Alternatively: UDP-N-acetylmuramate + NADP+ <=> UDP-N-acetyl-3-(1-carboxyvinyl)-D-glucosamine + NADPH + H+ (R03192, EC 1.3.1.98). Catalysed by UDP-N-acetylmuramate dehydrogenase: BCO26_1444.

UDP-Glc biosynthesis, Glc => UDP-Glc (module M00549, complete in this genome):
(1) alpha-D-Glucose => alpha-D-Glucose 6-phosphate. ATP + alpha-D-Glucose <=> ADP + alpha-D-Glucose 6-phosphate (R01786, EC 2.7.1.2). Catalysed by glucokinase: BCO26_1699.
(2) alpha-D-Glucose 6-phosphate => D-Glucose 1-phosphate. D-Glucose 1-phosphate <=> alpha-D-Glucose 6-phosphate (R00959, EC 5.4.2.2). Catalysed by phosphoglucomutase: BCO26_0507.
(3) D-Glucose 1-phosphate => UDP-glucose. UTP + D-Glucose 1-phosphate <=> Diphosphate + UDP-glucose (R00289, EC 2.7.7.9). Catalysed by UTP--glucose-1-phosphate uridylyltransferase: BCO26_0341, gtaB (BCO26_0562).

UDP-Gal biosynthesis, Gal => UDP-Gal (module M00554, complete in this genome):
(1) alpha-D-Galactose => alpha-D-Galactose 1-phosphate. ATP + alpha-D-Galactose <=> ADP + alpha-D-Galactose 1-phosphate (R01092, EC 2.7.1.6). Catalysed by galactokinase: BCO26_0622.
(2) alpha-D-Galactose 1-phosphate => UDP-alpha-D-galactose. UDP-glucose + alpha-D-Galactose 1-phosphate <=> D-Glucose 1-phosphate + UDP-alpha-D-galactose (R00955, EC 2.7.7.12). Catalysed by UDPglucose--hexose-1-phosphate uridylyltransferase: galT (BCO26_0624).

UDP-GlcA/GalA biosynthesis, UDP-Glc => UDP-GlcA => UDP-GalA (module M00999, complete in this genome):
(1) UDP-glucose => UDP-glucuronate. UDP-glucose + H2O + 2 NAD+ <=> UDP-glucuronate + 2 NADH + 2 H+ (R00286, EC 1.1.1.22). Catalysed by UDPglucose 6-dehydrogenase: BCO26_0354, BCO26_0360.
(2) UDP-glucuronate <=> UDP-D-galacturonate (R01385, EC 5.1.3.6). Catalysed by UDP-glucuronate 4-epimerase: BCO26_0348.

dTDP-L-Rha biosynthesis, Glc-1P => dTDP-L-Rha (module M00793, partly present):
(1) D-Glucose 1-phosphate => dTDP-glucose. dTTP + D-Glucose 1-phosphate <=> Diphosphate + dTDP-glucose (R02328, EC 2.7.7.24). Catalysed by glucose-1-phosphate thymidylyltransferase: BCO26_0351.
(2) dTDP-glucose => dTDP-4-oxo-6-deoxy-D-glucose. dTDP-glucose <=> dTDP-4-oxo-6-deoxy-D-glucose + H2O (R06513, EC 4.2.1.46). Catalysed by dTDP-glucose 4,6-dehydratase: BCO26_0353.
(3) dTDP-4-oxo-6-deoxy-D-glucose => dTDP-4-dehydro-beta-L-rhamnose. Reaction R06514. No gene is listed for this step.
(4) dTDP-4-dehydro-beta-L-rhamnose => dTDP-L-rhamnose. dTDP-L-rhamnose + NADP+ <=> dTDP-4-dehydro-beta-L-rhamnose + NADPH + H+ (R02777, EC 1.1.1.133). Catalysed by dTDP-4-dehydrorhamnose reductase: BCO26_0352.

CMP-KDO biosynthesis, ribulose-5P => CMP-KDO (module M00063, partly present):
(1) D-Ribulose 5-phosphate => D-Arabinose 5-phosphate. D-Arabinose 5-phosphate <=> D-Ribulose 5-phosphate (R01530, EC 5.3.1.13). Catalysed by arabinose-5-phosphate isomerase: BCO26_0495.
(2) D-Arabinose 5-phosphate => 3-Deoxy-D-manno-octulosonate 8-phosphate. 3-Deoxy-D-manno-octulosonate 8-phosphate + Orthophosphate <=> Phosphoenolpyruvate + D-Arabinose 5-phosphate + H2O (R03254, EC 2.5.1.55). Catalysed by 2-dehydro-3-deoxyphosphooctonate aldolase (KDO 8-P synthase): BCO26_0494.
(3) 3-Deoxy-D-manno-octulosonate 8-phosphate => 3-Deoxy-D-manno-octulosonate. Reaction R03350. No gene is listed for this step.
(4) 3-Deoxy-D-manno-octulosonate => CMP-3-deoxy-D-manno-octulosonate. Reaction R03351. No gene is listed for this step.

Further reactions:
  UDP-N-acetyl-alpha-D-glucosamine => UDP-2-acetamido-4-dehydro-2,6-dideoxyglucose. UDP-N-acetyl-alpha-D-glucosamine <=> UDP-2-acetamido-4-dehydro-2,6-dideoxyglucose + H2O (R10266, EC 4.2.1.135). Catalysed by UDP-N-acetylglucosamine 4,6-dehydratase: BCO26_0342.
  D-Fructose 6-phosphate <=> D-Mannose 6-phosphate. D-Mannose 6-phosphate <=> D-Fructose 6-phosphate (R00772, EC 5.3.1.8). Catalysed by mannose-6-phosphate isomerase: BCO26_0632.
  UDP-glucose <=> UDP-alpha-D-galactose (R00291, EC 5.1.3.2). Catalysed by UDP-glucose 4-epimerase: galE (BCO26_0623).
  D-Glucose 1-phosphate => ADP-glucose. ATP + D-Glucose 1-phosphate <=> Diphosphate + ADP-glucose (R00948, EC 2.7.7.27). Catalysed by glucose-1-phosphate adenylyltransferase: BCO26_1431, BCO26_1432.
  alpha-D-Glucose 6-phosphate <=> D-Fructose 6-phosphate (R13199, EC 5.3.1.9). Catalysed by glucose-6-phosphate isomerase: BCO26_2146.
  D-Fructose => D-Fructose 6-phosphate. ATP + D-Fructose <=> ADP + D-Fructose 6-phosphate (R00760, EC 2.7.1.4). Catalysed by fructokinase: gmuE (BCO26_0869).

Modules complete in this genome:
  UDP-Glc biosynthesis, Glc => UDP-Glc (M00549)
  UDP-Gal biosynthesis, Gal => UDP-Gal (M00554)
  UDP-GlcNAc biosynthesis, prokaryotes, Fru-6P => UDP-GlcNAc (M00909)
  UDP-MurNAc biosynthesis, Fru-6P => UDP-MurNAc (M00995)
  UDP-GlcA/GalA biosynthesis, UDP-Glc => UDP-GlcA => UDP-GalA (M00999)
